One subsystem of The Consensus Genome-Scale Metabolic Model of Yeast (hongzhonglu/digital_cell_course), a genome-scale metabolic model of Saccharomyces cerevisiae S288C: 40 reactions.

- ceramide-2' (C24) [endoplasmic reticulum] <-> ceramide-2' (C24) [Golgi]. ceramide-2' (sphinganine:n-C24:0OH) transport, no gene assigned. PMID 12484746.
- ceramide-2' (C26) [endoplasmic reticulum] <-> ceramide-2' (C26) [Golgi]. ceramide-2' (sphinganine:n-C26:0OH) transport, no gene assigned. PMID 12484746.
- ceramide-3 (C24) [endoplasmic reticulum] <-> ceramide-3 (C24) [Golgi]. ceramide-3 (Phytosphingosine:n-C24:0OH) transport, no gene assigned. PMID 12484746.
- ceramide-3 (C26) [endoplasmic reticulum] <-> ceramide-3 (C26) [Golgi]. ceramide-3 (Phytosphingosine:n-C26:0OH) transport, no gene assigned. PMID 12484746.
- ceramide-1 (C24) [Golgi] <-> ceramide-1 (C24) [endoplasmic reticulum]. ceramide transport, no gene assigned. MetaNetX MNXR137412.
- ceramide-2 (C24) [Golgi] <-> ceramide-2 (C24) [endoplasmic reticulum]. ceramide transport, no gene assigned. MetaNetX MNXR137414.
- ceramide-4 (C24) [Golgi] <-> ceramide-4 (C24) [endoplasmic reticulum]. ceramide transport, no gene assigned.
- ceramide-1 (C26) [Golgi] <-> ceramide-1 (C26) [endoplasmic reticulum]. ceramide transport, no gene assigned. MetaNetX MNXR137413.
- ceramide-2 (C26) [Golgi] <-> ceramide-2 (C26) [endoplasmic reticulum]. ceramide transport, no gene assigned. MetaNetX MNXR137415.
- ceramide-4 (C26) [Golgi] <-> ceramide-4 (C26) [endoplasmic reticulum]. ceramide transport, no gene assigned.
- inositol-P-ceramide A (C24) [Golgi] <-> inositol-P-ceramide A (C24) [endoplasmic reticulum]. IPC transport, no gene assigned.
- inositol-P-ceramide B (C24) [Golgi] <-> inositol-P-ceramide B (C24) [endoplasmic reticulum]. IPC transport, no gene assigned.
- inositol-P-ceramide B' (C24) [Golgi] <-> inositol-P-ceramide B' (C24) [endoplasmic reticulum]. IPC transport, no gene assigned.
- inositol-P-ceramide C (C24) [Golgi] <-> inositol-P-ceramide C (C24) [endoplasmic reticulum]. IPC transport, no gene assigned.
- inositol-P-ceramide D (C24) [Golgi] <-> inositol-P-ceramide D (C24) [endoplasmic reticulum]. IPC transport, no gene assigned.
- inositol-P-ceramide A (C26) [Golgi] <-> inositol-P-ceramide A (C26) [endoplasmic reticulum]. IPC transport, no gene assigned.
- inositol-P-ceramide B (C26) [Golgi] <-> inositol-P-ceramide B (C26) [endoplasmic reticulum]. IPC transport, no gene assigned.
- inositol-P-ceramide B' (C26) [Golgi] <-> inositol-P-ceramide B' (C26) [endoplasmic reticulum]. IPC transport, no gene assigned.
- inositol-P-ceramide C (C26) [Golgi] <-> inositol-P-ceramide C (C26) [endoplasmic reticulum]. IPC transport, no gene assigned.
- inositol-P-ceramide D (C26) [Golgi] <-> inositol-P-ceramide D (C26) [endoplasmic reticulum]. IPC transport, no gene assigned.
- inositol phosphomannosylinositol phosphoceramide A (C24) [Golgi] <-> inositol phosphomannosylinositol phosphoceramide A (C24) [endoplasmic reticulum]. M(IP)2C transport, no gene assigned.
- inositol phosphomannosylinositol phosphoceramide B (C24) [Golgi] <-> inositol phosphomannosylinositol phosphoceramide B (C24) [endoplasmic reticulum]. M(IP)2C transport, no gene assigned.
- inositol phosphomannosylinositol phosphoceramide B' (C24) [Golgi] <-> inositol phosphomannosylinositol phosphoceramide B' (C24) [endoplasmic reticulum]. M(IP)2C transport, no gene assigned.
- inositol phosphomannosylinositol phosphoceramide C (C24) [Golgi] <-> inositol phosphomannosylinositol phosphoceramide C (C24) [endoplasmic reticulum]. M(IP)2C transport, no gene assigned.
- inositol phosphomannosylinositol phosphoceramide D (C24) [Golgi] <-> inositol phosphomannosylinositol phosphoceramide D (C24) [endoplasmic reticulum]. M(IP)2C transport, no gene assigned.
- inositol phosphomannosylinositol phosphoceramide A (C26) [Golgi] <-> inositol phosphomannosylinositol phosphoceramide A (C26) [endoplasmic reticulum]. M(IP)2C transport, no gene assigned.
- inositol phosphomannosylinositol phosphoceramide B (C26) [Golgi] <-> inositol phosphomannosylinositol phosphoceramide B (C26) [endoplasmic reticulum]. M(IP)2C transport, no gene assigned.
- inositol phosphomannosylinositol phosphoceramide B' (C26) [Golgi] <-> inositol phosphomannosylinositol phosphoceramide B' (C26) [endoplasmic reticulum]. M(IP)2C transport, no gene assigned.
- inositol phosphomannosylinositol phosphoceramide C (C26) [Golgi] <-> inositol phosphomannosylinositol phosphoceramide C (C26) [endoplasmic reticulum]. M(IP)2C transport, no gene assigned.
- inositol phosphomannosylinositol phosphoceramide D (C26) [Golgi] <-> inositol phosphomannosylinositol phosphoceramide D (C26) [endoplasmic reticulum]. M(IP)2C transport, no gene assigned.
- mannosylinositol phosphorylceramide A (C24) [Golgi] <-> mannosylinositol phosphorylceramide A (C24) [endoplasmic reticulum]. MIPC transport, no gene assigned.
- mannosylinositol phosphorylceramide B (C24) [Golgi] <-> mannosylinositol phosphorylceramide B (C24) [endoplasmic reticulum]. MIPC transport, no gene assigned.
- mannosylinositol phosphorylceramide B' (C24) [Golgi] <-> mannosylinositol phosphorylceramide B' (C24) [endoplasmic reticulum]. MIPC transport, no gene assigned.
- mannosylinositol phosphorylceramide C (C24) [Golgi] <-> mannosylinositol phosphorylceramide C (C24) [endoplasmic reticulum]. MIPC transport, no gene assigned.
- mannosylinositol phosphorylceramide D (C24) [Golgi] <-> mannosylinositol phosphorylceramide D (C24) [endoplasmic reticulum]. MIPC transport, no gene assigned.
- mannosylinositol phosphorylceramide A (C26) [Golgi] <-> mannosylinositol phosphorylceramide A (C26) [endoplasmic reticulum]. MIPC transport, no gene assigned.
- mannosylinositol phosphorylceramide B (C26) [Golgi] <-> mannosylinositol phosphorylceramide B (C26) [endoplasmic reticulum]. MIPC transport, no gene assigned.
- mannosylinositol phosphorylceramide B' (C26) [Golgi] <-> mannosylinositol phosphorylceramide B' (C26) [endoplasmic reticulum]. MIPC transport, no gene assigned.
- mannosylinositol phosphorylceramide C (C26) [Golgi] <-> mannosylinositol phosphorylceramide C (C26) [endoplasmic reticulum]. MIPC transport, no gene assigned.
- mannosylinositol phosphorylceramide D (C26) [Golgi] <-> mannosylinositol phosphorylceramide D (C26) [endoplasmic reticulum]. MIPC transport, no gene assigned.

Subsystem: Transport [er, g]